Escherichia coli str. K-12 substr. MG1655 (macsbio/efmviz): Arginine and Proline Metabolism
Organism: Escherichia coli
49 reactions and 39 genes.

1. Adenosylmethionine decarboxylase (ADMDC), EC 4.1.1.50
   S-Adenosyl-L-methionine => S-Adenosylmethioninamine  (cytosol)
   Genes: speD [b0120]

2. Spermidine synthase (SPMS), EC 2.5.1.16
   S-Adenosylmethioninamine + Putrescine => 5-Methylthioadenosine + Spermidine  (cytosol)
   Genes: speE [b0121]

3. Methylthioadenosine nucleosidase (MTAN), EC 3.2.2.16, 3.2.2.9
   5-Methylthioadenosine => 5-Methylthio-D-ribose + Adenine  (cytosol)
   Genes: mtn [b0159]

4. 5-methylthioribose kinase (MTRK), EC 2.7.1.100
   5-Methylthio-D-ribose => 5-Methylthio-5-deoxy-D-ribose 1-phosphate  (cytosol)

5. 5-methylthioribose-1-phosphate isomerase (MTRI_f), EC 5.3.1.23
   5-Methylthio-5-deoxy-D-ribose 1-phosphate => 5-Methylthio-5-deoxy-D-ribulose 1-phosphate  (cytosol)

6. 5-Methylthio-5-deoxy-D-ribulose 1-phosphate dehydratase (MDRPD), EC 4.2.1.109
   5-Methylthio-5-deoxy-D-ribulose 1-phosphate => 2,3-diketo-5-methylthio-1-phosphopentane  (cytosol)

7. 2,3-diketo-5-methylthio-1-phosphopentane degradation reaction (DKMPPD)
   2,3-diketo-5-methylthio-1-phosphopentane => 2-keto-4-methylthiobutyrate + Formate  (cytosol)

8. 2-keto-4-methylthiobutyrate transamination (UNK3), EC 2.6.1.5, 2.6.1.57
   2-keto-4-methylthiobutyrate + L-Glutamate => 2-Oxoglutarate + L-Methionine  (cytosol)

9. 4-aminobutyrate transaminase (ABTA), EC 2.6.1.19
   4-Aminobutanoate + 2-Oxoglutarate => L-Glutamate + Succinic semialdehyde  (cytosol)
   Genes: puuE [b1302] or gabT [b2662]

10. N-acetylglutamate synthase (ACGS), EC 2.3.1.1
   Acetyl-CoA + L-Glutamate => N-Acetyl-L-glutamate  (cytosol)
   Genes: argA [b2818]

11. Acetylglutamate kinase (ACGK), EC 2.7.2.8
   N-Acetyl-L-glutamate => N-Acetyl-L-glutamyl 5-phosphate  (cytosol)
   Genes: argB [b3959]

12. N-acetyl-g-glutamyl-phosphate reductase (AGPR_b), EC 1.2.1.38
   N-Acetyl-L-glutamyl 5-phosphate => N-Acetyl-L-glutamate 5-semialdehyde  (cytosol)
   Genes: argC [b3958]

13. N-acetyl-g-glutamyl-phosphate reductase (AGPR_f), EC 1.2.1.38
   N-Acetyl-L-glutamate 5-semialdehyde => N-Acetyl-L-glutamyl 5-phosphate  (cytosol)
   Genes: argC [b3958]

14. N-acetylornithine deacetylase (NACODA)
   N-Acetyl-L-glutamate 5-semialdehyde => Acetate + L-Glutamate 5-semialdehyde  (cytosol)
   Genes: argE [b3957]

15. L-glutamate 5-semialdehyde dehydratase (spontaneous) (G5SADs)
   L-Glutamate 5-semialdehyde => 1-Pyrroline-5-carboxylate  (cytosol)
   Genes: none (spontaneous)

16. 1-pyrroline-5-carboxylate dehydrogenase (P5CD), EC 1.2.1.88, 1.5.1.12
   1-Pyrroline-5-carboxylate => L-Glutamate  (cytosol)
   Genes: putA [b1014]

17. Glutamate 5-kinase (GLU5K), EC 2.7.2.11
   L-Glutamate => L-Glutamate 5-phosphate  (cytosol)
   Genes: proB [b0242]

18. Glutamate-5-semialdehyde dehydrogenase (G5SD), EC 1.2.1.41
   L-Glutamate 5-phosphate => L-Glutamate 5-semialdehyde  (cytosol)
   Genes: proA [b0243]

19. Acetylornithine transaminase (ACOTA_b), EC 2.6.1.11
   N-Acetyl-L-glutamate 5-semialdehyde + L-Glutamate => N2-Acetyl-L-ornithine + 2-Oxoglutarate  (cytosol)
   Genes: astC [b1748] or argD [b3359]

20. Acetylornithine deacetylase (ACODA), EC 3.5.1.14, 3.5.1.16
   N2-Acetyl-L-ornithine => Acetate + Ornithine  (cytosol)
   Genes: argE [b3957]

21. Ornithine carbamoyltransferase (OCBT_f), EC 2.1.3.3
   Carbamoyl phosphate + Ornithine => L-Citrulline  (cytosol)
   Genes: argI [b4254] or argF [b0273]

22. Argininosuccinate synthase (ARGSS), EC 6.3.4.5
   L-Aspartate + L-Citrulline => N(omega)-(L-Arginino)succinate  (cytosol)
   Genes: argG [b3172]

23. Argininosuccinate lyase (ARGSL_f), EC 4.3.2.1
   N(omega)-(L-Arginino)succinate => L-Arginine + Fumarate  (cytosol)
   Genes: argH [b3960]

24. Arginine decarboxylase (ARGDC), EC 4.1.1.19
   L-Arginine => Agmatine  (cytosol)
   Genes: adiA [b4117]

25. Agmatinase (AGMT), EC 3.5.3.11
   Agmatine => Putrescine + Urea  (cytosol)
   Genes: speB [b2937]

26. Putrescine Transaminase (PTRCTA), EC 2.6.1.29, 2.6.1.82
   2-Oxoglutarate + Putrescine => 4-Aminobutanal + L-Glutamate  (cytosol)
   Genes: patA [b3073]

27. Aminobutyraldehyde dehydrogenase (ABUTD), EC 1.2.1.-, 1.2.1.19, 1.2.1.3
   4-Aminobutanal => 4-Aminobutanoate  (cytosol)
   Genes: patD [b1444]

28. Arginine succinyltransferase (AST), EC 2.3.1.109
   L-Arginine + Succinyl-CoA => N2-Succinyl-L-arginine  (cytosol)
   Genes: astA [b1747]

29. Succinylarginine dihydrolase (SADH), EC 3.5.3.23
   N2-Succinyl-L-arginine => N2-Succinyl-L-ornithine  (cytosol)
   Genes: astB [b1745]

30. Succinylornithine transaminase (SOTA), EC 2.6.1.81
   2-Oxoglutarate + N2-Succinyl-L-ornithine => L-Glutamate + N2-Succinyl-L-glutamate 5-semialdehyde  (cytosol)
   Genes: astC [b1748]

31. Succinylglutamic semialdehyde dehydrogenase (SGSAD), EC 1.2.1.71
   N2-Succinyl-L-glutamate 5-semialdehyde => N2-Succinyl-L-glutamate  (cytosol)
   Genes: astD [b1746]

32. Succinylglutamate desuccinylase (SGDS), EC 3.5.1.96
   N2-Succinyl-L-glutamate => L-Glutamate + Succinate  (cytosol)
   Genes: astE [b1744]

33. Argininosuccinate lyase (ARGSL_b), EC 4.3.2.1
   L-Arginine + Fumarate => N(omega)-(L-Arginino)succinate  (cytosol)
   Genes: argH [b3960]

34. Ornithine carbamoyltransferase (OCBT_b), EC 2.1.3.3
   L-Citrulline => Carbamoyl phosphate + Ornithine  (cytosol)
   Genes: argI [b4254] or argF [b0273]

35. Ornithine Decarboxylase (ORNDC), EC 4.1.1.17
   Ornithine => Putrescine  (cytosol)
   Genes: speF [b0693] or speC [b2965]

36. Acetylornithine transaminase (ACOTA_f), EC 2.6.1.11
   N2-Acetyl-L-ornithine + 2-Oxoglutarate => N-Acetyl-L-glutamate 5-semialdehyde + L-Glutamate  (cytosol)
   Genes: astC [b1748] or argD [b3359]

37. Pyrroline-5-carboxylate reductase (P5CR), EC 1.5.1.2
   1-Pyrroline-5-carboxylate => L-Proline  (cytosol)
   Genes: proC [b0386]

38. Proline dehydrogenase (PROD2), EC 1.5.-.-, 1.5.99.8
   L-Proline => 1-Pyrroline-5-carboxylate  (cytosol)
   Genes: putA [b1014]

39. Succinate-semialdehyde dehydrogenase (NAD) (SSALx), EC 1.2.1.16, 1.2.1.24
   Succinic semialdehyde => Succinate  (cytosol)

40. Succinate-semialdehyde dehydrogenase (NADP) (SSALy), EC 1.2.1.16, 1.2.1.79
   Succinic semialdehyde => Succinate  (cytosol)
   Genes: gabD [b2661]

41. 2,3-diketo-5-methylthio-1-phosphopentane degradation reaction (DKMPPD3)
   2,3-diketo-5-methylthio-1-phosphopentane => 2-keto-4-methylthiobutyrate + Formate  (cytosol)

42. 5-methylthioribose-1-phosphate isomerase (MTRI_b), EC 5.3.1.23
   5-Methylthio-5-deoxy-D-ribulose 1-phosphate => 5-Methylthio-5-deoxy-D-ribose 1-phosphate  (cytosol)

43. Glutathionylspermidine synthetase (GSPMDS), EC 6.3.1.8, 6.3.1.9
   Reduced glutathione + Spermidine => Glutathionylspermidine  (cytosol)
   Genes: gss [b2988]

44. Glutathionylspermidine amidase (GSPMDA), EC 3.5.1.-, 3.5.1.78
   Glutathionylspermidine => Reduced glutathione + Spermidine  (cytosol)
   Genes: gss [b2988]

45. Spermidine acetyltransferase (SPMDAT1), EC 2.3.1.57
   Acetyl-CoA + Spermidine => N1-Acetylspermidine  (cytosol)
   Genes: speG [b1584]

46. Spermidine acetyltransferase (N8) (SPMDAT2), EC 2.3.1.57, 2.6.1.29
   Acetyl-CoA + Spermidine => N8-Acetylspermidine  (cytosol)
   Genes: speG [b1584]

47. Aminopeptidase (pro-gly) (AMPTASEPG)
   L-Prolinylglycine => Glycine + L-Proline  (cytosol)
   Genes: pepA [b4260] or pepN [b0932] or pepD [b0237] or pepB [b2523]

48. Arginine decarboxylase (ARGDCpp), EC 4.1.1.19
   L-Arginine => Agmatine  (periplasm)
   Genes: speA [b2938]

49. Carbamoyl-phosphate synthase (glutamine-hydrolysing) (CBPS), EC 6.3.5.5
   L-Glutamine + Bicarbonate => Carbamoyl phosphate + L-Glutamate  (cytosol)
   Genes: carB [b0033] and carA [b0032]

Genes: puuE, gabT, patD, argB, argA, argE, astC, argD, speD, speB, argC, pepA, pepN, pepD, pepB, adiA, speA, argH, argG, astA, carB, carA, proA, proB, gss, mtn, argI, argF, speF, speC, putA, proC, patA, astB, astE, astD, speG, speE, gabD